Transport, extracellular in Enterococcus faecalis CH570 (part 2 of 2)
Subsystem of AGORA2 Enterococcus faecalis CH570, a genome-scale metabolic model of Enterococcus faecalis CH570, version 2.01. It holds 174 reactions and 178 genes.

81. Glycyl-L-phenylalanine transport via ABC system (GLYPHEabc)
   ATP [cytosol] + Glycylphenylalanine [extracellular space] + H2O [cytosol] → ADP [cytosol] + Glycylphenylalanine [cytosol] + H+ [cytosol] + phosphate [cytosol]
   Genes: (UM5_RS19340 or UM5_RS08795) or (UM5_RS08785 or UM5_RS19330) or (UM5_RS19345 or UM5_RS08790) or (UM5_RS17165 or UM5_RS19215 or UM5_RS19025 or UM5_RS08770 or UM5_RS09590 or UM5_RS11805 or UM5_RS19325 or UM5_RS04820 or UM5_RS08320 or UM5_RS13115)

82. Glycyl-L-proline transport via ABC system (GLYPROabc)
   ATP [cytosol] + Glycylproline [extracellular space] + H2O [cytosol] → ADP [cytosol] + Glycylproline [cytosol] + H+ [cytosol] + phosphate [cytosol]
   Genes: (UM5_RS08795 or UM5_RS19340) or (UM5_RS08785 or UM5_RS19330) or (UM5_RS19345 or UM5_RS08790) or (UM5_RS09590 or UM5_RS08770 or UM5_RS19325 or UM5_RS04820 or UM5_RS11805 or UM5_RS08320 or UM5_RS13115 or UM5_RS17165 or UM5_RS19215 or UM5_RS19025)

83. Glycyl-L-tyrosine transport via ABC system (GLYTYRabc)
   ATP [cytosol] + Glycyl-L-tyrosine [extracellular space] + H2O [cytosol] → ADP [cytosol] + Glycyl-L-tyrosine [cytosol] + H+ [cytosol] + phosphate [cytosol]
   Genes: (UM5_RS19340 or UM5_RS08795) or (UM5_RS19330 or UM5_RS08785) or (UM5_RS08790 or UM5_RS19345) or (UM5_RS17165 or UM5_RS19215 or UM5_RS19025 or UM5_RS08770 or UM5_RS09590 or UM5_RS11805 or UM5_RS04820 or UM5_RS19325 or UM5_RS08320 or UM5_RS13115)

84. Glycine Reversible Transport via Proton Symport (GLYt2r)
   Glycine [extracellular space] + H+ [extracellular space] ⇌ Glycine [cytosol] + H+ [cytosol]
   Genes: 1158656.3.1119_7.peg

85. guanine transport in via proton symport (GUAt2)
   Guanine [extracellular space] + H+ [extracellular space] → Guanine [cytosol] + H+ [cytosol]

86. H2O Transport via Diffusion (H2Ot)
   H2O [extracellular space] ⇌ H2O [cytosol]

87. Heme transport via ABC system (HEMEti), EC 3.6.3.41
   ATP [cytosol] + H2O [cytosol] + Protoheme [extracellular space] → ADP [cytosol] + H+ [cytosol] + Protoheme [cytosol] + phosphate [cytosol]

88. Mercury (Hg+2) ABC transporter (HG2abc)
   ATP [cytosol] + H2O [cytosol] + Hg2+ [cytosol] → ADP [cytosol] + H+ [cytosol] + Hg2+ [extracellular space] + phosphate [cytosol]
   Genes: UM5_RS08615 or UM5_RS08090 or UM5_RS16435 or UM5_RS11240

89. L-histidine reversible transport via proton symport (HISt2r)
   H+ [extracellular space] + L-histidine [extracellular space] ⇌ H+ [cytosol] + L-histidine [cytosol]

90. Hydroxymethylpyrimidine transport via ABC (HMPyrABC)
   4-Amino-5-hydroxymethyl-2-methylpyrimidine [extracellular space] + ATP [cytosol] + H2O [cytosol] → 4-Amino-5-hydroxymethyl-2-methylpyrimidine [cytosol] + ADP [cytosol] + H+ [cytosol] + phosphate [cytosol]
   Genes: 1158656.3.1945.peg

91. Hypoxanthine Transport (HYXNt)
   Hypoxanthine [extracellular space] ⇌ Hypoxanthine [cytosol]
   Genes: UM5_RS09430 or UM5_RS18615

92. L-isoleucine reversible transport via proton symport (ILEt2r)
   H+ [extracellular space] + L-isoleucine [extracellular space] ⇌ H+ [cytosol] + L-isoleucine [cytosol]
   Genes: UM5_RS05510

93. Lactulose transport via proton symport (LACTLt)
   H+ [extracellular space] + Lactulose [extracellular space] ⇌ H+ [cytosol] + Lactulose [cytosol]

94. lactose transport via ABC system (import) (LCTSabc)
   ATP [cytosol] + H2O [cytosol] + Lactose [extracellular space] → ADP [cytosol] + H+ [cytosol] + Lactose [cytosol] + phosphate [cytosol]

95. L-leucine reversible transport via proton symport (LEUt2r)
   H+ [extracellular space] + L-leucine [extracellular space] ⇌ H+ [cytosol] + L-leucine [cytosol]
   Genes: UM5_RS05510

96. L-lysine reversible transport via proton symport (LYSt2r)
   H+ [extracellular space] + L-lysine [extracellular space] ⇌ H+ [cytosol] + L-lysine [cytosol]
   Genes: 1158656.3.321_25.peg

97. L-Lactate Reversible Transport via Proton Symport (L_LACt2r)
   H+ [extracellular space] + L-lactate [extracellular space] ⇌ H+ [cytosol] + L-lactate [cytosol]

98. maltohexaose transport via ABC system (MALTHXabc)
   ATP [cytosol] + H2O [cytosol] + Maltohexaose [extracellular space] → ADP [cytosol] + H+ [cytosol] + Maltohexaose [cytosol] + phosphate [cytosol]
   Genes: UM5_RS10970 or UM5_RS10965 or UM5_RS10975

99. Maltotriose transport via ABC system (MALTTRabc), EC 3.6.3
   ATP [cytosol] + H2O [cytosol] + maltotriose [extracellular space] → ADP [cytosol] + H+ [cytosol] + maltotriose [cytosol] + phosphate [cytosol]
   Genes: UM5_RS10975 and UM5_RS10970 and unknown gene and UM5_RS10965

100. maltose transport via ABC system (MALTabc), EC 3.6.3.19
   ATP [cytosol] + H2O [cytosol] + Maltose [extracellular space] → ADP [cytosol] + H+ [cytosol] + Maltose [cytosol] + phosphate [cytosol]
   Genes: (UM5_RS14955 and UM5_RS14950 and UM5_RS14960) or UM5_RS08925 or (UM5_RS10970 and UM5_RS10965 and UM5_RS10975)

101. maltose transport via PEP:Pyr PTS (MALTpts)
   Maltose [extracellular space] + Phosphoenolpyruvate [cytosol] → Maltose 6-phosphate [cytosol] + Pyruvate [cytosol]
   Genes: unknown gene and (UM5_RS09020 or UM5_RS04655) and (UM5_RS09020 or UM5_RS04655) and UM5_RS07855

102. L-malate reversible transport via proton symport (MALt2r)
   H+ [extracellular space] + L-malate [extracellular space] ⇌ H+ [cytosol] + L-malate [cytosol]

103. mannose transport via ABC transporter (MANabc)
   ATP [cytosol] + H2O [cytosol] + D-Mannose [extracellular space] → ADP [cytosol] + H+ [cytosol] + D-Mannose [cytosol] + phosphate [cytosol]

104. D-mannose transport via PEP:Pyr PTS (MANpts)
   D-Mannose [extracellular space] + Phosphoenolpyruvate [cytosol] → D-Mannose 6-phosphate [cytosol] + Pyruvate [cytosol]
   Genes: (UM5_RS18970 or UM5_RS04630 or UM5_RS19815 or UM5_RS13860) or (unknown gene and (UM5_RS13875 or UM5_RS04620 or UM5_RS18990) and (UM5_RS19810 or UM5_RS04625 or UM5_RS18975 or UM5_RS13865) and (UM5_RS06735 or UM5_RS18980 or UM5_RS04620 or UM5_RS13870 or UM5_RS04615 or UM5_RS20315) and UM5_RS07855)

105. L-methionyl-L-alanine transport via ABC system (METALAabc)
   ATP [cytosol] + H2O [cytosol] + L-methionyl-L-alanine [extracellular space] → ADP [cytosol] + H+ [cytosol] + L-methionyl-L-alanine [cytosol] + phosphate [cytosol]
   Genes: (UM5_RS08795 or UM5_RS19340) or (UM5_RS19330 or UM5_RS08785) or (UM5_RS08790 or UM5_RS19345) or (UM5_RS13115 or UM5_RS08320 or UM5_RS04820 or UM5_RS19325 or UM5_RS11805 or UM5_RS09590 or UM5_RS08770 or UM5_RS19025 or UM5_RS19215 or UM5_RS17165)

106. D-methionine transport via ABC system (METDabc)
   ATP [cytosol] + H2O [cytosol] + D-Methionine [extracellular space] → ADP [cytosol] + H+ [cytosol] + D-Methionine [cytosol] + phosphate [cytosol]
   Genes: (UM5_RS19740 or UM5_RS14570 or UM5_RS16000) and (UM5_RS16005 or UM5_RS14575) and unknown gene

107. L-methionine S-oxide transport via ABC system (METSOX1abc)
   ATP [cytosol] + H2O [cytosol] + L-Methionine Sulfoxide [extracellular space] → ADP [cytosol] + H+ [cytosol] + L-Methionine Sulfoxide [cytosol] + phosphate [cytosol]
   Genes: unknown gene and (UM5_RS16000 or UM5_RS19740 or UM5_RS14570) and (UM5_RS16005 or UM5_RS14575)

108. L-methionine R-oxide transport via ABC system (METSOX2abc)
   ATP [cytosol] + H2O [cytosol] + L-methionine-R-sulfoxide [extracellular space] → ADP [cytosol] + H+ [cytosol] + L-methionine-R-sulfoxide [cytosol] + phosphate [cytosol]
   Genes: unknown gene and (UM5_RS16005 or UM5_RS14575) and (UM5_RS16000 or UM5_RS19740 or UM5_RS14570)

109. L-methionine transport via ABC system (METabc)
   ATP [cytosol] + H2O [cytosol] + L-methionine [extracellular space] → ADP [cytosol] + H+ [cytosol] + L-methionine [cytosol] + phosphate [cytosol]
   Genes: 1158656.3.2075_28.peg or 1158656.3.2077_26.peg or 1158656.3.3096_23.peg

110. Menaquinone Secretion/ Uptake (Menaquinone 8) (MK8t)
   Menaquinone 8 [cytosol] ⇌ Menaquinone 8 [extracellular space]

111. mannitol transport via PEP:Pyr PTS (MNLpts)
   D-Mannitol [extracellular space] + Phosphoenolpyruvate [cytosol] → D-Mannitol 1-phosphate [cytosol] + Pyruvate [cytosol]
   Genes: (UM5_RS06500 or UM5_RS06515) and UM5_RS07855 and (UM5_RS06510 or UM5_RS06490) and (UM5_RS06490 or UM5_RS06510) and unknown gene

112. manganese transport via ABC system (MNabc), EC 3.6.3.35
   ATP [cytosol] + H2O [cytosol] + Mn2+ [extracellular space] → ADP [cytosol] + H+ [cytosol] + Mn2+ [cytosol] + phosphate [cytosol]
   Genes: (UM5_RS14550 or UM5_RS07210) and (UM5_RS14545 or UM5_RS07205) and unknown gene and (UM5_RS07200 or UM5_RS14540)

113. manganese transport in via proton symport (MNt2)
   H+ [extracellular space] + Mn2+ [extracellular space] → H+ [cytosol] + Mn2+ [cytosol]
   Genes: UM5_RS13625 or UM5_RS09575

114. Menaquinone 7 secretion (MQN7te)
   Menaquinone 7 [cytosol] → Menaquinone 7 [extracellular space]

115. Transport of Thf, Extracellular (MTHFTe)
   5-Methyltetrahydrofolate [cytosol] → 5-Methyltetrahydrofolate [extracellular space]

116. Nicotinic acid transport in via ABC transporter (NACabc)
   ATP [cytosol] + H2O [cytosol] + Nicotinate [extracellular space] → ADP [cytosol] + H+ [cytosol] + Nicotinate [cytosol] + phosphate [cytosol]
   Genes: 1158656.3.960.peg

117. Sodium Proton Antiporter (H:Na Is 1:1) (NAt3_1)
   H+ [extracellular space] + Sodium [cytosol] ⇌ H+ [cytosol] + Sodium [extracellular space]
   Genes: (UM5_RS06230 or UM5_RS12090) or (unknown gene and (UM5_RS12090 or UM5_RS06230))

118. Transport of Ammonium ion (NH4tb), EC 3.2.1.18
   Ammonium [extracellular space] ⇌ Ammonium [cytosol]

119. NMN permease (NMNP)
   NMN [extracellular space] → NMN [cytosol]
   Genes: 1158656.3.769_8.peg

120. O2 transport in via diffusion (O2t5i)
   O2 [extracellular space] → O2 [cytosol]

121. Lead (Pb+2) ABC transporter (PBt)
   ATP [cytosol] + H2O [cytosol] + Lead [cytosol] → ADP [cytosol] + H+ [cytosol] + Lead [extracellular space] + phosphate [cytosol]
   Genes: UM5_RS08615 or UM5_RS08090 or UM5_RS16435 or UM5_RS11240

122. phosphate transport via ABC system (PIabc), EC 3.6.3.27
   ATP [cytosol] + H2O [cytosol] + phosphate [extracellular space] → ADP [cytosol] + H+ [cytosol] + 2 phosphate [cytosol]
   Genes: (UM5_RS12705 or UM5_RS12965) and UM5_RS12960 and UM5_RS12955 and (UM5_RS12950 or UM5_RS12945)

123. Transport of Orthophosphate (PIt6b), EC 3.2.1.18
   H+ [extracellular space] + phosphate [extracellular space] ⇌ H+ [cytosol] + phosphate [cytosol]
   Genes: UM5_RS15745

124. Pantothenate transport via ECF transporter (PNTOabc)
   ATP [cytosol] + H2O [cytosol] + (R)-Pantothenate [extracellular space] → ADP [cytosol] + H+ [cytosol] + phosphate [cytosol] + (R)-Pantothenate [cytosol]

125. Diphosphate export via proton symport (PPIt2e)
   H+ [cytosol] + Diphosphate [cytosol] → H+ [extracellular space] + Diphosphate [extracellular space]
   Genes: UM5_RS15745

126. L-proline transport via ABC system (PROabc)
   ATP [cytosol] + H2O [cytosol] + L-proline [extracellular space] → ADP [cytosol] + H+ [cytosol] + phosphate [cytosol] + L-proline [cytosol]
   Genes: UM5_RS07675 or UM5_RS07680

127. Putrescine-ABC transport (PTRCabc), EC 3.6.3.31
   ATP [cytosol] + H2O [cytosol] + Putrescine [extracellular space] → ADP [cytosol] + H+ [cytosol] + phosphate [cytosol] + Putrescine [cytosol]
   Genes: unknown genes and (UM5_RS10355 or UM5_RS16560) and (UM5_RS10350 or UM5_RS16550) and unknown gene and (UM5_RS16545 or UM5_RS10360) and (UM5_RS10345 or UM5_RS16555)

128. Pyridoxamine transport via ECF transporter (PYDAMabc)
   ATP [cytosol] + H2O [cytosol] + Pyridoxamine [extracellular space] → ADP [cytosol] + H+ [cytosol] + phosphate [cytosol] + Pyridoxamine [cytosol]

129. Pyridoxine transport via ECF transporter (PYDXNabc)
   ATP [cytosol] + H2O [cytosol] + Pyridoxine [extracellular space] → ADP [cytosol] + H+ [cytosol] + phosphate [cytosol] + Pyridoxine [cytosol]

130. Pyridoxal transport via ECF transporter (PYDXabc)
   ATP [cytosol] + H2O [cytosol] + Pyridoxal [extracellular space] → ADP [cytosol] + H+ [cytosol] + phosphate [cytosol] + Pyridoxal [cytosol]

131. Ubiquinone-8 uptake via ABC transporter (Q8abc)
   ATP [cytosol] + H2O [cytosol] + Ubiquinone-8 [extracellular space] → ADP [cytosol] + H+ [cytosol] + phosphate [cytosol] + Ubiquinone-8 [cytosol]

132. beta-glucuronidase reaction product export R406 (R406te)
   R406 [cytosol] → R406 [extracellular space]

133. R788 (Fostamatinib) transport in via proton symport (R788t2)
   H+ [extracellular space] + R788 (Fostamatinib) [extracellular space] → H+ [cytosol] + R788 (Fostamatinib) [cytosol]

134. riboflavin transport in via proton symport (RIBFLVt2)
   H+ [extracellular space] + Riboflavin [extracellular space] → H+ [cytosol] + Riboflavin [cytosol]
   Genes: UM5_RS11930

135. Postulated Transport Reaction (r1106)
   Riboflavin [extracellular space] ⇌ Riboflavin [cytosol]
   Genes: 1158656.3.1377.peg

136. salicin transport via PEP:Pyr PTS (SALCpts)
   Phosphoenolpyruvate [cytosol] + Salicin [extracellular space] → Pyruvate [cytosol] + Salicin 6-phosphate [cytosol]
   Genes: unknown gene and (UM5_RS12245 or UM5_RS16315 or UM5_RS06110) and (UM5_RS12245 or UM5_RS16315 or UM5_RS06110) and (UM5_RS06110 or UM5_RS16315 or UM5_RS12245) and UM5_RS07855

137. D sorbitol transport via PEPPyr PTS (SBTpts)
   Phosphoenolpyruvate [cytosol] + D-glucitol [extracellular space] → Pyruvate [cytosol] + D-Sorbitol 6-phosphate [cytosol]
   Genes: unknown gene and UM5_RS04385 and UM5_RS04390 and UM5_RS07855 and UM5_RS04395

138. L-serine reversible transport via proton symport (SERt2r)
   H+ [extracellular space] + L-serine [extracellular space] ⇌ H+ [cytosol] + L-serine [cytosol]

139. sulfate transport in via proton symport (SO4t2)
   H+ [extracellular space] + sulfate [extracellular space] ⇌ H+ [cytosol] + sulfate [cytosol]
   Genes: UM5_RS08840 or UM5_RS18845

140. spermidine transport via ABC system (SPMDabc), EC 3.6.3.31
   ATP [cytosol] + H2O [cytosol] + Spermidine [extracellular space] → ADP [cytosol] + H+ [cytosol] + phosphate [cytosol] + Spermidine [cytosol]
   Genes: (UM5_RS10345 or UM5_RS16555) and (UM5_RS16545 or UM5_RS10360) and unknown gene and (UM5_RS16550 or UM5_RS10350) and (UM5_RS10355 or UM5_RS16560) and unknown genes

141. succinate transport via proton symport (SUCCt2r)
   H+ [extracellular space] + Succinate [extracellular space] ⇌ H+ [cytosol] + Succinate [cytosol]

142. sucrose transport via PEP:Pyr PTS (SUCpts), EC 2.7.1.69
   Phosphoenolpyruvate [cytosol] + Sucrose [extracellular space] → Pyruvate [cytosol] + Sucrose 6-phosphate [cytosol]
   Genes: unknown gene and (UM5_RS15710 or UM5_RS12215) and UM5_RS07855 and (UM5_RS15710 or UM5_RS12215)

143. Tetrahydrofolate secretion (THFte)
   5,6,7,8-Tetrahydrofolate [cytosol] → 5,6,7,8-Tetrahydrofolate [extracellular space]

144. thiamine transport via ABC system (THMabc)
   ATP [cytosol] + H2O [cytosol] + Thiamin [extracellular space] → ADP [cytosol] + H+ [cytosol] + phosphate [cytosol] + Thiamin [cytosol]
   Genes: 1158656.3.2962.peg

145. Thiamine Transport in via Proton Antiport (THMt3)
   H+ [cytosol] + Thiamin [extracellular space] ⇌ H+ [extracellular space] + Thiamin [cytosol]
   Genes: UM5_RS04220

146. L-threonine reversible transport via proton symport (THRt2r)
   H+ [extracellular space] + L-threonine [extracellular space] ⇌ H+ [cytosol] + L-threonine [cytosol]

147. Trimethylamine N-oxide transport via proton symport, reversible (TMAOt2r)
   H+ [extracellular space] + Trimethylamine N-oxide [extracellular space] ⇌ H+ [cytosol] + Trimethylamine N-oxide [cytosol]

148. Trimethylamine transport via proton symport, reversible (TMAt2r)
   H+ [extracellular space] + trimethylamine [extracellular space] ⇌ H+ [cytosol] + trimethylamine [cytosol]

149. trehalose transport via PEP:Pyr PTS (TREpts), EC 2.7.1.69
   Phosphoenolpyruvate [cytosol] + Trehalose [extracellular space] → Pyruvate [cytosol] + alpha,alpha-Trehalose 6-phosphate [cytosol]
   Genes: UM5_RS14910 and UM5_RS07855 and unknown gene and UM5_RS14910

150. L-tryptophan reversible transport via proton symport (TRPt2r)
   H+ [extracellular space] + L-tryptophan [extracellular space] ⇌ H+ [cytosol] + L-tryptophan [cytosol]

151. Tyramine transport in via proton symport reversible (TYMt2r)
   H+ [extracellular space] + Tyramine [extracellular space] ⇌ H+ [cytosol] + Tyramine [cytosol]

152. L-tyrosine reversible transport via proton symport (TYRt2r)
   H+ [extracellular space] + L-tyrosine [extracellular space] ⇌ H+ [cytosol] + L-tyrosine [cytosol]
   Genes: 1158656.3.666.peg

153. uracil transport in via proton symport (URAt2)
   H+ [extracellular space] + uracil [extracellular space] → H+ [cytosol] + uracil [cytosol]
   Genes: UM5_RS04220 or UM5_RS12780

154. L-valine reversible transport via proton symport (VALt2r)
   H+ [extracellular space] + L-valine [extracellular space] ⇌ H+ [cytosol] + L-valine [cytosol]
   Genes: UM5_RS05510

155. xanthine transport in via proton symport (XANt2)
   H+ [extracellular space] + Xanthine [extracellular space] → H+ [cytosol] + Xanthine [cytosol]
   Genes: 1158656.3.2221.peg

156. zinc transport via ABC system (ZNabc), EC 3.6.3.5
   ATP [cytosol] + H2O [cytosol] + Zinc [extracellular space] → ADP [cytosol] + H+ [cytosol] + phosphate [cytosol] + Zinc [cytosol]
   Genes: UM5_RS04790 and UM5_RS04800 and UM5_RS04795

157. Major Facilitator (Mfs) Tcdb:2.A.18.6.3 (r1144)
   L-glutamate [extracellular space] + Sodium [extracellular space] → L-glutamate [cytosol] + Sodium [cytosol]
   Genes: UM5_RS06400

158. Major Facilitator(MFS) TCDB:2.A.1.14.6 (r2137)
   Chloride [extracellular space] ⇌ Chloride [cytosol]
   Genes: UM5_RS18860

159. 7-Aminoclonazepam transport, reversible, hypothetical reaction (t7ACZP)
   7-Aminoclonazepam [extracellular space] ⇌ 7-Aminoclonazepam [cytosol]

160. 7-Amino Nitrozepam transport, reversible, hypothetical reaction (tANZP)
   7-Amino Nitrozepam [extracellular space] ⇌ 7-Amino Nitrozepam [cytosol]

161. Chloramphenicol transport, reversible, hypothetical reaction (tCAP)
   Chloramphenicol [extracellular space] ⇌ Chloramphenicol [cytosol]

162. Clonazepam transport, reversible, hypothetical reaction (tCZP)
   Clonazepam [extracellular space] ⇌ Clonazepam [cytosol]

163. Nitrosochloramphenicol transport, reversible, hypothetical reaction (tNCAP)
   Nitrosochloramphenicol [extracellular space] ⇌ Nitrosochloramphenicol [cytosol]

164. Nitrazepam transport, reversible, hypothetical reaction (tNZP)
   Nitrazepam, Benzalin, Neozepam [extracellular space] ⇌ Nitrazepam, Benzalin, Neozepam [cytosol]

165. Copper transport via ABC system (Cuabc), EC 3.6.3.4
   ATP [cytosol] + Cu2+ [extracellular space] + H2O [cytosol] → ADP [cytosol] + Cu2+ [cytosol] + H+ [cytosol] + phosphate [cytosol]
   Genes: UM5_RS08615 or UM5_RS08090 or UM5_RS06240 or UM5_RS16435 or UM5_RS11240

166. Copper export via ATPase (Cut1), EC 3.6.3, 3.6.3.4
   ATP [cytosol] + Cu2+ [cytosol] + H2O [cytosol] → ADP [cytosol] + Cu2+ [extracellular space] + H+ [cytosol] + phosphate [cytosol]
   Genes: UM5_RS06240 or UM5_RS08090 or UM5_RS08615 or UM5_RS11240 or UM5_RS16435

167. H+/K+ Gastric/Non-Gastric P-ATPase And ABC ATPase (HKt), EC 3.6.3.10, 3.6.3.12
   ATP [cytosol] + H2O [cytosol] + potassium [extracellular space] → ADP [cytosol] + H+ [extracellular space] + potassium [cytosol] + phosphate [cytosol]
   Genes: UM5_RS07165 or UM5_RS07160 or UM5_RS07170

168. potassium transport via uniport reversible (facilitated diffusion) (Kt1r)
   potassium [extracellular space] ⇌ potassium [cytosol]

169. potassium proton antiporter irreversible (Kt3)
   H+ [extracellular space] + potassium [cytosol] → H+ [cytosol] + potassium [extracellular space]
   Genes: UM5_RS06225 or UM5_RS17930

170. ammonium transport out via K+ antiport (NH4t4)
   potassium [cytosol] + Ammonium [extracellular space] → potassium [extracellular space] + Ammonium [cytosol]
   Genes: UM5_RS07070

171. magnesium transport via ABC system (MG2abc), EC 3.6.3.2
   ATP [cytosol] + H2O [cytosol] + magnesium [extracellular space] → ADP [cytosol] + H+ [cytosol] + magnesium [cytosol] + phosphate [cytosol]

172. magnesium transport in/out via permease (no H+) (MGt5)
   magnesium [cytosol] ⇌ magnesium [extracellular space]
   Genes: UM5_RS09155

173. D-ribose transport out via ABC system (RIBABCte)
   ATP [cytosol] + H2O [cytosol] + D-ribose [cytosol] → ADP [cytosol] + H+ [cytosol] + phosphate [cytosol] + D-ribose [extracellular space]
   Genes: unknown genes and UM5_RS18640 and unknown gene

174. D-ribose transport via ABC system (RIBabc), EC 3.6.3.17
   ATP [cytosol] + H2O [cytosol] + D-ribose [extracellular space] → ADP [cytosol] + H+ [cytosol] + phosphate [cytosol] + D-ribose [cytosol]
   Genes: unknown genes and UM5_RS18640) or UM5_RS18635